A KEGG organism pathway
Organism: Cavenderia fasciculata (cellular slime mold) (Eukaryotes > Protists > Amoebozoa > Dictyostelia)
Genes are placed on KEGG's reference pathway by orthology. The organism may not use every step.

[Reaction sequence 1]
(1) alpha-D-Glucose => alpha-D-Glucose 6-phosphate. ATP + alpha-D-Glucose <=> ADP + alpha-D-Glucose 6-phosphate (R01786, EC 2.7.1.2). Catalysed by glucokinase: DFA_01476.
(2) alpha-D-Glucose 6-phosphate => D-Glucose 1-phosphate. D-Glucose 1-phosphate <=> alpha-D-Glucose 6-phosphate (R00959, EC 5.4.2.2). Catalysed by phosphoglucomutase: pgmB (DFA_03821), pgmA (DFA_05075).
(3) D-Glucose 1-phosphate => UDP-glucose. UTP + D-Glucose 1-phosphate <=> Diphosphate + UDP-glucose (R00289, EC 2.7.7.9). Catalysed by UTP--glucose-1-phosphate uridylyltransferase: uppA (DFA_02452), ugpB (DFA_07067).

[Reaction sequence 2]
(1) D-Fructose 6-phosphate <=> D-Mannose 6-phosphate. D-Mannose 6-phosphate <=> D-Fructose 6-phosphate (R00772, EC 5.3.1.8). Catalysed by mannose-6-phosphate isomerase: DFA_03373.
(2) D-Mannose 6-phosphate <=> D-Mannose 1-phosphate (R01818, EC 5.4.2.8). Catalysed by phosphomannomutase: DFA_06860; phosphomannomutase: pmmA (DFA_05769).
(3) D-Mannose 1-phosphate => GDP-mannose. GTP + D-Mannose 1-phosphate <=> Diphosphate + GDP-mannose (R00885, EC 2.7.7.13). Catalysed by mannose-1-phosphate guanylyltransferase: mpgB (DFA_06079), mpgA (DFA_12310).

[Reaction sequence 3]
(1) GDP-mannose => GDP-4-dehydro-6-deoxy-D-mannose. GDP-mannose <=> GDP-4-dehydro-6-deoxy-D-mannose + H2O (R00888, EC 4.2.1.47). Catalysed by GDPmannose 4,6-dehydratase: DFA_03372, gmd (DFA_09877).
(2) GDP-4-dehydro-6-deoxy-D-mannose => GDP-L-fucose. GDP-L-fucose + NADP+ <=> GDP-4-dehydro-6-deoxy-D-mannose + NADPH + H+ (R05692, EC 1.1.1.271). Catalysed by GDP-L-fucose synthase: DFA_10122.

[Reaction sequence 4 (genes listed for only part of it)]
(1) D-Fructose 6-phosphate => D-Glucosamine 6-phosphate. L-Glutamine + D-Fructose 6-phosphate <=> L-Glutamate + D-Glucosamine 6-phosphate (R00768, EC 2.6.1.16). Catalysed by glutamine---fructose-6-phosphate transaminase (isomerizing): DFA_05335.
(2) D-Glucosamine 6-phosphate => N-Acetyl-D-glucosamine 6-phosphate. Acetyl-CoA + D-Glucosamine 6-phosphate <=> CoA + N-Acetyl-D-glucosamine 6-phosphate (R02058, EC 2.3.1.4). Catalysed by glucosamine-phosphate N-acetyltransferase: gna1 (DFA_07462).
(3) N-Acetyl-D-glucosamine 6-phosphate => N-Acetyl-alpha-D-glucosamine 1-phosphate. Reaction R08193. No gene is listed for this step.
(4) N-Acetyl-alpha-D-glucosamine 1-phosphate => UDP-N-acetyl-alpha-D-glucosamine. UTP + N-Acetyl-alpha-D-glucosamine 1-phosphate <=> Diphosphate + UDP-N-acetyl-alpha-D-glucosamine (R00416, EC 2.7.7.23). Catalysed by UDP-N-acetylglucosamine/UDP-N-acetylgalactosamine diphosphorylase: uap1 (DFA_11605).

[Reaction sequence 5 (genes listed for only part of it)]
(1) UDP-glucose => UDP-4-dehydro-6-deoxy-D-glucose. Reaction R00293. No gene is listed for this step.
(2) UDP-4-dehydro-6-deoxy-D-glucose <=> UDP-4-keto-rhamnose (R08704, EC 1.1.1.-, 5.1.3.-). Catalysed by 3,5-epimerase/4-reductase: DFA_11698.
(3) UDP-4-keto-rhamnose => UDP-L-rhamnose. UDP-4-keto-rhamnose + NADPH + H+ <=> UDP-L-rhamnose + NADP+ (R08705, EC 1.1.1.-). Catalysed by 3,5-epimerase/4-reductase: DFA_11698.

[Further reactions]
  N-Acetyl-alpha-D-galactosamine 1-phosphate => UDP-N-acetyl-D-galactosamine. UTP + N-Acetyl-alpha-D-galactosamine 1-phosphate <=> Diphosphate + UDP-N-acetyl-D-galactosamine (R10183, EC 2.7.7.83). Catalysed by UDP-N-acetylglucosamine/UDP-N-acetylgalactosamine diphosphorylase: uap1.
  N-Acetyl-D-glucosamine => N-Acetyl-D-glucosamine 6-phosphate. ATP + N-Acetyl-D-glucosamine <=> ADP + N-Acetyl-D-glucosamine 6-phosphate (R01201, EC 2.7.1.59). Catalysed by N-acetylglucosamine kinase: DFA_06831.
  alpha-D-Galactose 1-phosphate => UDP-alpha-D-galactose. UDP-glucose + alpha-D-Galactose 1-phosphate <=> D-Glucose 1-phosphate + UDP-alpha-D-galactose (R00955, EC 2.7.7.12). Catalysed by UDPglucose--hexose-1-phosphate uridylyltransferase: DFA_06611.
  UDP-glucose <=> UDP-alpha-D-galactose (R00291, EC 5.1.3.2). Catalysed by UDP-glucose 4-epimerase: galE (DFA_04704), DFA_11052.
  L-Fucose => L-Fucose 1-phosphate. ATP + L-Fucose <=> ADP + L-Fucose 1-phosphate (R03161, EC 2.7.1.52). Catalysed by fucokinase: DFA_01669.
  alpha-D-Glucose 6-phosphate <=> D-Fructose 6-phosphate (R13199, EC 5.3.1.9). Catalysed by glucose-6-phosphate isomerase: gpi (DFA_02894).
  D-Fructose => D-Fructose 6-phosphate. ATP + D-Fructose <=> ADP + D-Fructose 6-phosphate (R00760, EC 2.7.1.4). Catalysed by fructokinase: DFA_05366.
  N-Acetyl-D-galactosamine => N-Acetyl-alpha-D-galactosamine 1-phosphate. N-Acetyl-D-galactosamine + ATP <=> N-Acetyl-alpha-D-galactosamine 1-phosphate + ADP (R08967, EC 2.7.1.157). Catalysed by N-acetylgalactosamine kinase: galK (DFA_05675).

The pathway described above: Biosynthesis of nucleotide sugars - Cavenderia fasciculata (cellular slime mold)
KEGG pathway dfa01250
Class: Pathway map

[Modules complete in this genome]
  UDP-Glc biosynthesis, Glc => UDP-Glc (M00549)
  GDP-L-Fuc biosynthesis, GDP-Man => GDP-L-Fuc (M01016)
  GDP-Man biosynthesis, Fru-6P => GDP-Man (M01000)
